TCA cycle VI (Helicobacter) in an organism or community that the file does not name
Subsystem of GCA_000742135.1 (dienerlab/2026_strain_course), a genome-scale metabolic model of an organism or community that the file does not name. It holds 27 reactions and 17 genes.

1. (S)-Malate:oxygen oxidoreductase, EC 1.1.5.4
   O2 + L-Malate => H2O2 + Oxaloacetate  (cytosol)
   Genes: KN046818_1_2005 or KN046818_1_3970

2. acetyl-CoA:oxaloacetate C-acetyltransferase (thioester-hydrolysing), EC 2.3.3.3, 2.3.3.16, 2.3.3.1
   H2O + Acetyl-CoA + Oxaloacetate => H+ + CoA + Citrate  (cytosol)
   Genes: KN046818_1_1212 or KN046818_1_962

3. citrate hydroxymutase, EC 4.2.1.3
   Citrate <=> Isocitrate  (cytosol)
   Genes: KN046818_1_1794 or KN046818_1_581

4. Isocitrate:NADP+ oxidoreductase (decarboxylating), EC 1.1.1.42
   NADP + Isocitrate => CO2 + NADPH + 2-Oxoglutarate  (cytosol)
   Genes: KN046818_1_1615

5. Isocitrate:NADP+ oxidoreductase (decarboxylating), EC 1.1.1.42
   NADP + Isocitrate <=> H+ + NADPH + Oxalosuccinate  (cytosol)
   Genes: KN046818_1_1615

6. oxalosuccinate carboxy-lyase (2-oxoglutarate-forming), EC 1.1.1.42
   H+ + Oxalosuccinate => CO2 + 2-Oxoglutarate  (cytosol)
   Genes: KN046818_1_1615

7. Isocitrate:NADP+ oxidoreductase, EC 1.1.1.42
   NADP + D-threo-Isocitric acid <=> H+ + NADPH + Oxalosuccinate  (cytosol)
   Genes: KN046818_1_1615

8. Isocitrate:NADP+ oxidoreductase, EC 1.1.1.42
   NADP + D-erythro-Isocitric acid <=> H+ + NADPH + Oxalosuccinate  (cytosol)
   Genes: KN046818_1_1615

9. isocitrate hydro-lyase (cis-aconitate-forming), EC 4.2.1.3
   Isocitrate <=> H2O + cis-Aconitate  (cytosol)
   Genes: KN046818_1_1794 or KN046818_1_581

10. citrate hydro-lyase (cis-aconitate-forming), EC 4.2.1.3
   Citrate <=> H2O + cis-Aconitate  (cytosol)
   Genes: KN046818_1_1794 or KN046818_1_581

11. isocitrate hydro-lyase (cis-aconitate-forming), EC 4.2.1.3
   D-threo-Isocitric acid <=> H2O + cis-Aconitate  (cytosol)
   Genes: KN046818_1_1794 or KN046818_1_581

12. isocitrate hydro-lyase (cis-aconitate-forming), EC 4.2.1.3
   D-erythro-Isocitric acid <=> H2O + cis-Aconitate  (cytosol)
   Genes: KN046818_1_1794 or KN046818_1_581

13. citrate hydroxymutase, EC 4.2.1.3
   Citrate <=> D-threo-Isocitric acid  (cytosol)
   Genes: KN046818_1_1794 or KN046818_1_581

14. Isocitrate:NADP+ oxidoreductase (decarboxylating), EC 1.1.1.42
   NADP + D-threo-Isocitric acid => CO2 + NADPH + 2-Oxoglutarate  (cytosol)
   Genes: KN046818_1_1615

15. citrate hydroxymutase, EC 4.2.1.3
   Citrate <=> D-erythro-Isocitric acid  (cytosol)
   Genes: KN046818_1_1794 or KN046818_1_581

16. Isocitrate:NADP+ oxidoreductase (decarboxylating), EC 1.1.1.42
   NADP + D-erythro-Isocitric acid => CO2 + NADPH + 2-Oxoglutarate  (cytosol)
   Genes: KN046818_1_1615

17. (S)-malate hydro-lyase (fumarate-forming), EC 4.2.1.2
   L-Malate <=> H2O + Fumarate  (cytosol)
   Genes: KN046818_1_1967 or KN046818_1_1968 or KN046818_1_1997 or KN046818_1_215

18. fumarate reductase, EC 1.3.5.1
   Fumarate + Menaquinol 8 => Succinate + Menaquinone 8  (cytosol)
   Genes: (KN046818_1_1215 or KN046818_1_190 or KN046818_1_191 or KN046818_1_3658) and KN046818_1_192 and KN046818_1_193

19. fumarate reductase complex (i.e. FRD, involved in anaerobic respiration, repressed in aerobic respiration), EC 1.3.5.1
   Succinate + Ubiquinone-8 => Fumarate + Ubiquinol-8  (cytosol)
   Genes: (KN046818_1_1215 or KN046818_1_190 or KN046818_1_191 or KN046818_1_3658) and KN046818_1_192 and KN046818_1_193

20. fumarate reductase, EC 1.3.5.1
   Fumarate + 2-Demethylmenaquinol 8 => Succinate + 2-Demethylmenaquinone 8  (cytosol)
   Genes: (KN046818_1_1215 or KN046818_1_190 or KN046818_1_191 or KN046818_1_3658) and KN046818_1_192 and KN046818_1_193

21. Succinic dehydrogenase, EC 1.3.5.1
   Succinate + Ubiquinone-6 => Fumarate + Ubiquinol-6  (cytosol)
   Genes: (KN046818_1_1215 or KN046818_1_190 or KN046818_1_191 or KN046818_1_3658) and KN046818_1_192 and KN046818_1_193

22. fumarate reductase, EC 1.3.5.1
   Fumarate + Menaquinol6 => Succinate + Menaquinone6  (cytosol)
   Genes: (KN046818_1_1215 or KN046818_1_190 or KN046818_1_191 or KN046818_1_3658) and KN046818_1_192 and KN046818_1_193

23. succinate dehydrogenase (menaquinol 7:0 proton), EC 1.3.5.1
   Fumarate [cytosol] + mql7 [extracellular space] <=> Succinate [cytosol] + Menaquinone 7 [extracellular space]
   Genes: (KN046818_1_1215 or KN046818_1_190 or KN046818_1_191 or KN046818_1_3658) and KN046818_1_192 and KN046818_1_193

24. MDH4, EC 1.1.5.4
   L-Malate + Menaquinone6 => Oxaloacetate + Menaquinol6  (cytosol)
   Genes: KN046818_1_2005 or KN046818_1_3970

25. succinate dehydrogenase (methylmenaquinol 7: 0proton), EC 1.3.5.1
   Fumarate [cytosol] + methymenaquinol 7 [extracellular space] => Succinate [cytosol] + methylmenaquinone 7 [extracellular space]
   Genes: (KN046818_1_1215 or KN046818_1_190 or KN046818_1_191 or KN046818_1_3658) and KN046818_1_192 and KN046818_1_193

26. Malate dehydrogenase (menaquinone 8 as acceptor), EC 1.1.5.4
   L-Malate + Menaquinone 8 => Oxaloacetate + Menaquinol 8  (cytosol)
   Genes: KN046818_1_2005 or KN046818_1_3970

27. FAD-dependent malate dehydrogenase, EC 1.1.5.4
   L-Malate + Ubiquinone-8 => Oxaloacetate + Ubiquinol-8  (cytosol)
   Genes: KN046818_1_2005 or KN046818_1_3970